Threonine and Homoserine Biosynthesis|Methionine Biosynthesis in an organism or community that the file does not name
Subsystem of MEint4252Balanced (celawson87/reverseEcology), a genome-scale metabolic model of an organism or community that the file does not name. It holds 3 reactions and 2 genes.

- NADP + L-Homoserine ⇌ H+ + NADPH + L-Aspartate4-semialdehyde in the cytoplasm. L-Homoserine:NADP+ oxidoreductase (EC 1.1.1.3), encoded by kb|g.236121.CDS.56.
- NAD + L-Homoserine ⇌ H+ + NADH + L-Aspartate4-semialdehyde in the cytoplasm. L-Homoserine:NAD+ oxidoreductase (EC 1.1.1.3), encoded by kb|g.236121.CDS.56.
- ATP + L-Homoserine ⇌ ADP + O-Phospho-L-homoserine in the cytoplasm. ATP:L-homoserine O-phosphotransferase (EC 2.7.1.39), encoded by kb|g.236121.CDS.54.

Genes: kb|g.236121.CDS.56, kb|g.236121.CDS.54